Membrane bioenergetics in Bacillus subtilis subsp. subtilis str. 168
Subsystem of PaH2_transposed_filled_constrained (YahyaFarooqi/AntiGEM), a genome-scale metabolic model of Bacillus subtilis subsp. subtilis str. 168. It holds 3 reactions and 10 genes.
The model file names no subsystems; reactions are grouped by the subsystem or pathway that their identifiers have in BiGG, VMH, KEGG or MetaCyc, so a group may be only a fragment of its pathway.

- 2 Ferricytochrome c C42H50FeN8O6S2 [cytosol] + H+ [cytosol] + Menaquinol 7 [cytosol] -> 2 Ferrocytochrome c C42H50FeN8O6S2 [cytosol] + 3 H+ [extracellular space] + Menaquinone 7 [cytosol]. Cytochrome c reductase  menaquinol 7 3 protons, encoded by qcrA [BSU22560] and qcrB [BSU22550] and qcrC [BSU22540]. MetaNetX MNXR138193.
- 2 Ferrocytochrome c C42H50FeN8O6S2 [cytosol] + 6 H+ [cytosol] + 0.5 O2 [cytosol] -> 2 Ferricytochrome c C42H50FeN8O6S2 [cytosol] + H2O [cytosol] + 4 H+ [extracellular space]. Cytochrome c oxidase  He   2 (EC 1.9.3.1), encoded by ctaC [BSU14890] and ctaD [BSU14900] and ctaE [BSU14910] and ctaF [BSU14920]. MetaNetX MNXR138190.
- H+ + Menaquinone 7 + NADH -> Menaquinol 7 + NAD+ in the cytosol. NADH dehydrogenase  Menaquinone 7  no proton, encoded by yutJ [BSU32200] or ndh [BSU12290] or yumB [BSU32100]. Rhea 35562, 35559; MetaNetX MNXR101871.